Pathway: Ubiquinone and other terpenoid-quinone biosynthesis - Bacillus thuringiensis YBT-1518
KEGG pathway bthu00130
Organism: Bacillus thuringiensis YBT-1518 (Prokaryotes > Bacteria > Bacilli > Bacillus)
Derived from the reference map by orthology, which does not show that the pathway is active here.
Class: Metabolism > Metabolism of cofactors and vitamins

Ubiquinone (UQ), also called coenzyme Q, and plastoquinone (PQ) are electron carriers in oxidative phosphorylation and photosynthesis, respectively. The quinoid nucleus of ubiquinone is derived from the shikimate pathway; 4-hydroxybenzoate is directly formed from chorismate in bacteria, while it can be formed from either chorismate or tyrosine in yeast. The following biosynthesis of terpenoid moiety involves reactions of prenylation, decarboxylation, and three hydroxylations alternating with three methylations. The order of these reactions are somewhat different between bacteria and yeast. Phylloquinone (vitamin K1), menaquinone (vitamin K2), and tocopherol (vitamin E) are fat-soluble vitamins. Phylloquinone is a compound present in all photosynthetic plants serving as a cofactor for photosystem I-mediated electron transport. Menaquinone is an obligatory component of the electron-transfer pathway in bacteria.

Menaquinone biosynthesis, chorismate (+ polyprenyl-PP) => menaquinol (module M00116, complete in this genome):
(1) Chorismate <=> Isochorismate (R01717, EC 5.4.4.2). Catalysed by isochorismate synthase: YBT1518_12765; menaquinone-specific isochorismate synthase: YBT1518_26885.
(2) Isochorismate => 2-Succinyl-5-enolpyruvyl-6-hydroxy-3-cyclohexene-1-carboxylate. Isochorismate + 2-Oxoglutarate <=> 2-Succinyl-5-enolpyruvyl-6-hydroxy-3-cyclohexene-1-carboxylate + CO2 (R08165, EC 2.2.1.9). Catalysed by 2-succinyl-5-enolpyruvyl-6-hydroxy-3-cyclohexene-1-carboxylate synthase: YBT1518_26880.
(3) 2-Succinyl-5-enolpyruvyl-6-hydroxy-3-cyclohexene-1-carboxylate => (1R,6R)-6-Hydroxy-2-succinylcyclohexa-2,4-diene-1-carboxylate. 2-Succinyl-5-enolpyruvyl-6-hydroxy-3-cyclohexene-1-carboxylate <=> (1R,6R)-6-Hydroxy-2-succinylcyclohexa-2,4-diene-1-carboxylate + Pyruvate (R08166, EC 4.2.99.20). Catalysed by 2-succinyl-6-hydroxy-2,4-cyclohexadiene-1-carboxylate synthase: YBT1518_26875.
(4) (1R,6R)-6-Hydroxy-2-succinylcyclohexa-2,4-diene-1-carboxylate => 2-Succinylbenzoate. 2-Succinylbenzoate + H2O <=> (1R,6R)-6-Hydroxy-2-succinylcyclohexa-2,4-diene-1-carboxylate (R04031, EC 4.2.1.113). Catalysed by o-succinylbenzoate synthase: YBT1518_26860.
(5) 2-Succinylbenzoate => 2-Succinylbenzoyl-CoA. ATP + 2-Succinylbenzoate + CoA <=> AMP + Diphosphate + 2-Succinylbenzoyl-CoA (R04030, EC 6.2.1.26). Catalysed by o-succinylbenzoate---CoA ligase: YBT1518_26865.
(6) 2-Succinylbenzoyl-CoA <=> 1,4-Dihydroxy-2-naphthoyl-CoA. 2-Succinylbenzoyl-CoA <=> 1,4-Dihydroxy-2-naphthoyl-CoA + H2O (R07263, EC 4.1.3.36). Catalysed by naphthoate synthase: YBT1518_26870.
(7) 1,4-Dihydroxy-2-naphthoyl-CoA => 1,4-Dihydroxy-2-naphthoate. 1,4-Dihydroxy-2-naphthoyl-CoA + H2O <=> 1,4-Dihydroxy-2-naphthoate + CoA (R07262, EC 3.1.2.28). Catalysed by 1,4-dihydroxy-2-naphthoyl-CoA hydrolase: YBT1518_27075.
(8) 1,4-Dihydroxy-2-naphthoate + all-trans-Polyprenyl diphosphate => Demethylmenaquinol. all-trans-Polyprenyl diphosphate + 1,4-Dihydroxy-2-naphthoate <=> Demethylmenaquinol + Diphosphate + CO2 (R10757, EC 2.5.1.74). Catalysed by 1,4-dihydroxy-2-naphthoate polyprenyltransferase: YBT1518_17215, YBT1518_26890.
(9) Demethylmenaquinol => Menaquinol. Demethylmenaquinol + S-Adenosyl-L-methionine <=> Menaquinol + S-Adenosyl-L-homocysteine (R09736, EC 2.1.1.163). Catalysed by demethylmenaquinone methyltransferase / 2-methoxy-6-polyprenyl-1,4-benzoquinol methylase: ubiE (YBT1518_08595).

Further reactions:
2-Methoxy-6-all-trans-polyprenyl-1,4-benzoquinol => 5-Methoxy-2-methyl-3-(all-trans-polyprenyl)benzene-1,4-diol. S-Adenosyl-L-methionine + 2-Methoxy-6-all-trans-polyprenyl-1,4-benzoquinol <=> S-Adenosyl-L-homocysteine + 5-Methoxy-2-methyl-3-(all-trans-polyprenyl)benzene-1,4-diol (R09737, EC 2.1.1.201). Catalysed by demethylmenaquinone methyltransferase / 2-methoxy-6-polyprenyl-1,4-benzoquinol methylase: ubiE.
Phylloquinone => Phylloquinol. Phylloquinone + NADH + H+ <=> Phylloquinol + NAD+ (R03816, EC 1.6.5.2). Catalysed by NAD(P)H dehydrogenase (quinone): YBT1518_17890, YBT1518_27565.
Menaquinone => Menaquinol. Menaquinone + H+ + NADH <=> Menaquinol + NAD+ (R02964, EC 1.6.5.2). Catalysed by NAD(P)H dehydrogenase (quinone): YBT1518_17890, YBT1518_27565.
3-(4-Hydroxyphenyl)pyruvate => Homogentisate. 3-(4-Hydroxyphenyl)pyruvate + Oxygen <=> Homogentisate + CO2 (R02521, EC 1.13.11.27). Catalysed by 4-hydroxyphenylpyruvate dioxygenase: YBT1518_01130.
2-Polyprenyl-6-methoxy-1,4-benzoquinone + S-Adenosyl-L-methionine <=> 2-Polyprenyl-3-methyl-6-methoxy-1,4-benzoquinone + S-Adenosyl-L-homocysteine (R08774). Catalysed by demethylmenaquinone methyltransferase / 2-methoxy-6-polyprenyl-1,4-benzoquinol methylase: ubiE.

Compounds on the reference map, across all species:
L-Tyrosine; 4-Hydroxybenzoate; p-Coumaroyl-CoA; Chorismate; Geranyl diphosphate; Geranylgeranyl diphosphate; Ubiquinol; trans-Cinnamate; Homogentisate; 4-Coumarate; Menaquinone; Isochorismate; 3-(4-Hydroxyphenyl)pyruvate; Phylloquinone; alpha-Tocopherol; gamma-Tocopherol; 2-Succinylbenzoate; 4-Hydroxybenzoyl-CoA; 2-Succinylbenzoyl-CoA; Phylloquinol; 1,4-Dihydroxy-2-naphthoate; (R)-3-(4-Hydroxyphenyl)lactate; 4-(beta-D-Glucosyloxy)benzoate; all-trans-Nonaprenyl diphosphate; Phytyl diphosphate; 2-Polyprenylphenol; (1R,6R)-6-Hydroxy-2-succinylcyclohexa-2,4-diene-1-carboxylate; Menaquinol; all-trans-Polyprenyl diphosphate; 4-Hydroxy-3-polyprenylbenzoate; Vitamin K1 epoxide; Spirodilactone; Geranylhydroquinone; 2-Phytyl-1,4-naphthoquinone; delta-Tocopherol; beta-Tocopherol; alpha-Tocotrienol; beta-Tocotrienol; gamma-Tocotrienol; delta-Tocotrienol; 1,4-Dihydroxy-2-naphthoyl-CoA; 2-Methyl-6-phytylquinol; 2,3-Dimethyl-5-phytylquinol; 2-Succinyl-5-enolpyruvyl-6-hydroxy-3-cyclohexene-1-carboxylate; Plastoquinol-9; Futalosine; Dehypoxanthine futalosine; Cyclic dehypoxanthine futalosine; 1,4-Dihydroxy-6-naphthoate; Shikonin; 2-Polyprenyl-6-hydroxyphenol; 2-Polyprenyl-6-methoxyphenol; 3,4-Dihydroxy-5-polyprenylbenzoate; 3-Methoxy-4-hydroxy-5-polyprenylbenzoate; 2-Methyl-6-solanyl-1,4-benzoquinol; Geranyl-hydroxybenzoate; 3''-Hydroxy-geranylhydroquinone; Deoxyshikonin; Dihydroechinofuran; Dihydroshikonofuran; Demethylmenaquinol; 2-Methoxy-6-all-trans-polyprenyl-1,4-benzoquinol; 5-Methoxy-2-methyl-3-(all-trans-polyprenyl)benzene-1,4-diol; 2,3-Epoxymenaquinone; 6-Geranylgeranyl-2-methylbenzene-1,4-diol; 6-Geranylgeranyl-2,3-dimethylbenzene-1,4-diol; 3-[(1-Carboxyvinyl)oxy]benzoate; 6-Amino-6-deoxyfutalosine; Demethylphylloquinol; 3-Demethylubiquinol; 2-Carboxy-1,4-naphthoquinone

Modules complete in this genome:
Menaquinone biosynthesis, chorismate (+ polyprenyl-PP) => menaquinol (M00116)

Related pathways:
Oxidative phosphorylation; Phenylalanine, tyrosine and tryptophan biosynthesis; Terpenoid backbone biosynthesis
